Phosphatidylcholine Biosynthesis PC(22:0/18:2(9Z,12Z)) (SMP0150327)

Organism: Bos taurus
Category: Metabolite Pathway / Metabolic
Propagated by homology from SMP0014803

Description:
Phosphatidylcholines (PC) are a class of phospholipids that incorporate a phosphocholine headgroup into a diacylglycerol backbone. They are the most abundant phospholipid in eukaryotic cell membranes and has both structural and signalling roles. In eukaryotes, there exist two phosphatidylcholine biosynthesis pathways: the Kennedy pathway and the methylation pathway. The Kennedy pathway begins with the direct phosphorylation of free choline into phosphocholine followed by conversion into CDP-choline and subsequently phosphatidylcholine. It is the major synthesis route in animals. The methylation pathway involves the 3 successive methylations of phosphatidylethanolamine to form phosphatidylcholine. The first reaction of the Kennedy pathway involves the cytosol-localized enzyme choline/ethanolamine kinase catalyzing the conversion of choline into phosphocholine. Second, choline-phosphate cytidylyltransferase, localized to the endoplasmic reticulum membrane, catalyzes the conversion of phosphocholine to CDP-choline. Last, choline/ethanolaminephosphotransferase catalyzes phosphatidylcholine biosynthesis from CDP-choline. It requires either magnesium or manganese ions as cofactors. A parallel Kennedy pathway forms phosphatidylethanolamine from ethanolamine - the only difference being a different enzyme, ethanolamine-phosphate cytidylyltransferase, catalyzing the second step. Phosphatidylethanolamine is also synthesized from phosphatidylserine in the mitochondrial membrane by phosphatidylserine decarboxylase. Phosphatidylethanolamine funnels into the methylation pathway in which phosphatidylethanolamine N-methyltransferase (PEMT) then catalyzes three sequential N-methylation steps to convert phosphatidylethanolamine to phosphatidylcholine. PEMT uses S-adenosyl-L-methionine as a methyl donor.

Reactions among these elements:
1. Ethanolamine + Adenosine triphosphate => O-Phosphoethanolamine + Adenosine diphosphate + Hydrogen Ion; enzyme: Choline/ethanolamine kinase
2. Cytidine triphosphate + O-Phosphoethanolamine => Pyrophosphate + CDP-ethanolamine; enzyme: Ethanolamine-phosphate cytidylyltransferase (PCYT2)
3. CDP-ethanolamine + DG(22:0/18:2(9Z,12Z)/0:0) => Cytidine monophosphate + PE(22:0/18:2(9Z,12Z)); enzyme: Choline/ethanolaminephosphotransferase
4. S-Adenosylmethionine + PE(22:0/18:2(9Z,12Z)) => S-Adenosylhomocysteine + PE-NMe(22:0/18:2(9Z,12Z)); enzyme: Phosphatidylethanolamine N-methyltransferase
5. PE-NMe(22:0/18:2(9Z,12Z)) + S-Adenosylmethionine => PE-NMe2(22:0/18:2(9Z,12Z)) + S-Adenosylhomocysteine; enzyme: Phosphatidylethanolamine N-methyltransferase
6. S-Adenosylmethionine + PE-NMe2(22:0/18:2(9Z,12Z)) => S-Adenosylhomocysteine + PC(22:0/18:2(9Z,12Z)); enzyme: Phosphatidylethanolamine N-methyltransferase
7. Choline + Adenosine triphosphate => Phosphorylcholine + Adenosine diphosphate; enzyme: Choline/ethanolamine kinase
8. Phosphorylcholine + Cytidine triphosphate + Hydrogen Ion => CDP-Choline + Pyrophosphate; enzyme: Choline-phosphate cytidylyltransferase (PCYT2)
9. CDP-Choline + DG(22:0/18:2(9Z,12Z)/0:0) => Cytidine monophosphate + Hydrogen Ion + PC(22:0/18:2(9Z,12Z)); enzyme: Choline/ethanolaminephosphotransferase
10. Phosphorylcholine => CDP-Choline; enzyme: Choline-phosphate cytidylyltransferase A (PCYT2)
11. PS(22:0/18:2(9Z,12Z)) => PE(22:0/18:2(9Z,12Z)) + Carbon dioxide; enzyme: Phosphatidylserine decarboxylase

Proteins:
Ethanolamine-phosphate cytidylyltransferase (PCYT2, Q5EA75); Phosphatidylethanolamine N-methyltransferase (PEMT, Q7YRH6); Choline-phosphate cytidylyltransferase; Choline/ethanolamine kinase; Choline/EthanolaminePhosphoTransferase

Genes in the diagram:
CHKA, CHPT1

Metabolites:
Adenosine diphosphate; Adenosine triphosphate; Carbon dioxide; CDP-Choline; CDP-ethanolamine; Choline; Cytidine monophosphate; Cytidine triphosphate; DG(22:0/18:2(9Z,12Z)/0:0); Ethanolamine; Hydrogen Ion; O-Phosphoethanolamine; PC(22:0/18:2(9Z,12Z)); PE(22:0/18:2(9Z,12Z)); PE-NMe(22:0/18:2(9Z,12Z)); PE-NMe2(22:0/18:2(9Z,12Z)); Phosphorylcholine; PS(22:0/18:2(9Z,12Z)); Pyrophosphate; S-Adenosylhomocysteine; S-Adenosylmethionine

References:
PMID 16305752, PMID 19393038, PMID 6859873